Fatty acid metabolism - Staphylococcus simiae
KEGG pathway ssim01212
Organism: Staphylococcus simiae (Prokaryotes > Bacteria > Bacilli > Staphylococcus)
Genes are placed on KEGG's reference pathway by orthology. The organism may not use every step.
Class: Pathway map

Fatty acid biosynthesis, elongation (module M00083, complete in this genome):
1. Acetyl-[acyl-carrier protein] + Malonyl-[acyl-carrier protein] => Acetoacetyl-[acp]. Acetyl-[acyl-carrier protein] + Malonyl-[acyl-carrier protein] <=> Acetoacetyl-[acp] + CO2 + Acyl-carrier protein (R04355, EC 2.3.1.179). Catalysed by 3-oxoacyl-[acyl-carrier-protein] synthase II: fabF (SAMEA4384339_0835).
2. Acetoacetyl-[acp] => (3R)-3-Hydroxybutanoyl-[acyl-carrier protein]. (3R)-3-Hydroxybutanoyl-[acyl-carrier protein] + NADP+ <=> Acetoacetyl-[acp] + NADPH + H+ (R04533, EC 1.1.1.100). Catalysed by 3-oxoacyl-[acyl-carrier protein] reductase: fabG_1 (SAMEA4384339_0174), fabG_2 (SAMEA4384339_1117), fabG_3 (SAMEA4384339_1164).
3. (3R)-3-Hydroxybutanoyl-[acyl-carrier protein] => But-2-enoyl-[acyl-carrier protein]. (3R)-3-Hydroxybutanoyl-[acyl-carrier protein] <=> But-2-enoyl-[acyl-carrier protein] + H2O (R04428, EC 4.2.1.59). Catalysed by 3-hydroxyacyl-[acyl-carrier-protein] dehydratase: fabZ (SAMEA4384339_1934).
4. But-2-enoyl-[acyl-carrier protein] => Butyryl-[acp]. Butyryl-[acp] + NAD+ <=> But-2-enoyl-[acyl-carrier protein] + NADH + H+ (R04429, EC 1.3.1.9). Catalysed by enoyl-[acyl-carrier protein] reductase I: fabI (SAMEA4384339_0860). Alternatively: Butyryl-[acp] + NADP+ <=> But-2-enoyl-[acyl-carrier protein] + NADPH + H+ (R04430, EC 1.3.1.10). Catalysed by enoyl-[acyl-carrier protein] reductase I: fabI.
5. Butyryl-[acp] + Malonyl-[acyl-carrier protein] => 3-Oxohexanoyl-[acp]. Butyryl-[acp] + Malonyl-[acyl-carrier protein] <=> 3-Oxohexanoyl-[acp] + CO2 + Acyl-carrier protein (R04952, EC 2.3.1.179). Catalysed by 3-oxoacyl-[acyl-carrier-protein] synthase II: fabF.
6. 3-Oxohexanoyl-[acp] => (3R)-3-Hydroxyhexanoyl-[acyl-carrier protein]. (3R)-3-Hydroxyhexanoyl-[acyl-carrier protein] + NADP+ <=> 3-Oxohexanoyl-[acp] + NADPH + H+ (R04953, EC 1.1.1.100). Catalysed by 3-oxoacyl-[acyl-carrier protein] reductase: fabG_1, fabG_2, fabG_3.
7. (3R)-3-Hydroxyhexanoyl-[acyl-carrier protein] => trans-Hex-2-enoyl-[acp]. (3R)-3-Hydroxyhexanoyl-[acyl-carrier protein] <=> trans-Hex-2-enoyl-[acp] + H2O (R04954, EC 4.2.1.59). Catalysed by 3-hydroxyacyl-[acyl-carrier-protein] dehydratase: fabZ.
8. trans-Hex-2-enoyl-[acp] => Hexanoyl-[acp]. Hexanoyl-[acp] + NAD+ <=> trans-Hex-2-enoyl-[acp] + NADH + H+ (R04955, EC 1.3.1.9). Catalysed by enoyl-[acyl-carrier protein] reductase I: fabI. Alternatively: Hexanoyl-[acp] + NADP+ <=> trans-Hex-2-enoyl-[acp] + NADPH + H+ (R04956, EC 1.3.1.10). Catalysed by enoyl-[acyl-carrier protein] reductase I: fabI.
9. Hexanoyl-[acp] + Malonyl-[acyl-carrier protein] => 3-Oxooctanoyl-[acp]. Hexanoyl-[acp] + Malonyl-[acyl-carrier protein] <=> 3-Oxooctanoyl-[acp] + CO2 + Acyl-carrier protein (R04957, EC 2.3.1.179). Catalysed by 3-oxoacyl-[acyl-carrier-protein] synthase II: fabF.
10. 3-Oxooctanoyl-[acp] => (3R)-3-Hydroxyoctanoyl-[acyl-carrier protein]. (3R)-3-Hydroxyoctanoyl-[acyl-carrier protein] + NADP+ <=> 3-Oxooctanoyl-[acp] + NADPH + H+ (R04536, EC 1.1.1.100). Catalysed by 3-oxoacyl-[acyl-carrier protein] reductase: fabG_1, fabG_2, fabG_3.
11. (3R)-3-Hydroxyoctanoyl-[acyl-carrier protein] => trans-Oct-2-enoyl-[acp]. (3R)-3-Hydroxyoctanoyl-[acyl-carrier protein] <=> trans-Oct-2-enoyl-[acp] + H2O (R04537, EC 4.2.1.59). Catalysed by 3-hydroxyacyl-[acyl-carrier-protein] dehydratase: fabZ.
12. trans-Oct-2-enoyl-[acp] => Octanoyl-[acp]. Octanoyl-[acp] + NAD+ <=> trans-Oct-2-enoyl-[acp] + NADH + H+ (R04958, EC 1.3.1.9). Catalysed by enoyl-[acyl-carrier protein] reductase I: fabI. Alternatively: Octanoyl-[acp] + NADP+ <=> trans-Oct-2-enoyl-[acp] + NADPH + H+ (R04959, EC 1.3.1.10). Catalysed by enoyl-[acyl-carrier protein] reductase I: fabI.
13. Octanoyl-[acp] + Malonyl-[acyl-carrier protein] => 3-Oxodecanoyl-[acp]. Octanoyl-[acp] + Malonyl-[acyl-carrier protein] <=> 3-Oxodecanoyl-[acp] + CO2 + Acyl-carrier protein (R04960, EC 2.3.1.179). Catalysed by 3-oxoacyl-[acyl-carrier-protein] synthase II: fabF.
14. 3-Oxodecanoyl-[acp] => (3R)-3-Hydroxydecanoyl-[acyl-carrier protein]. (3R)-3-Hydroxydecanoyl-[acyl-carrier protein] + NADP+ <=> 3-Oxodecanoyl-[acp] + NADPH (R04534, EC 1.1.1.100). Catalysed by 3-oxoacyl-[acyl-carrier protein] reductase: fabG_1, fabG_2, fabG_3.
15. (3R)-3-Hydroxydecanoyl-[acyl-carrier protein] => trans-Dec-2-enoyl-[acp]. (3R)-3-Hydroxydecanoyl-[acyl-carrier protein] <=> trans-Dec-2-enoyl-[acp] + H2O (R04535, EC 4.2.1.59). Catalysed by 3-hydroxyacyl-[acyl-carrier-protein] dehydratase: fabZ.
16. trans-Dec-2-enoyl-[acp] => Decanoyl-[acp]. Decanoyl-[acp] + NAD+ <=> trans-Dec-2-enoyl-[acp] + NADH + H+ (R04961, EC 1.3.1.9). Catalysed by enoyl-[acyl-carrier protein] reductase I: fabI. Alternatively: Decanoyl-[acp] + NADP+ <=> trans-Dec-2-enoyl-[acp] + NADPH + H+ (R04962, EC 1.3.1.10). Catalysed by enoyl-[acyl-carrier protein] reductase I: fabI.
17. Decanoyl-[acp] + Malonyl-[acyl-carrier protein] => 3-Oxododecanoyl-[acp]. Decanoyl-[acp] + Malonyl-[acyl-carrier protein] <=> 3-Oxododecanoyl-[acp] + CO2 + Acyl-carrier protein (R04963, EC 2.3.1.179). Catalysed by 3-oxoacyl-[acyl-carrier-protein] synthase II: fabF.
18. 3-Oxododecanoyl-[acp] => (3R)-3-Hydroxydodecanoyl-[acyl-carrier protein]. (3R)-3-Hydroxydodecanoyl-[acyl-carrier protein] + NADP+ <=> 3-Oxododecanoyl-[acp] + NADPH + H+ (R04964, EC 1.1.1.100). Catalysed by 3-oxoacyl-[acyl-carrier protein] reductase: fabG_1, fabG_2, fabG_3.
19. (3R)-3-Hydroxydodecanoyl-[acyl-carrier protein] => trans-Dodec-2-enoyl-[acp]. (3R)-3-Hydroxydodecanoyl-[acyl-carrier protein] <=> trans-Dodec-2-enoyl-[acp] + H2O (R04965, EC 4.2.1.59). Catalysed by 3-hydroxyacyl-[acyl-carrier-protein] dehydratase: fabZ.
20. trans-Dodec-2-enoyl-[acp] => Dodecanoyl-[acyl-carrier protein]. Dodecanoyl-[acyl-carrier protein] + NAD+ <=> trans-Dodec-2-enoyl-[acp] + NADH + H+ (R04724, EC 1.3.1.9). Catalysed by enoyl-[acyl-carrier protein] reductase I: fabI. Alternatively: Dodecanoyl-[acyl-carrier protein] + NADP+ <=> trans-Dodec-2-enoyl-[acp] + NADPH + H+ (R04725, EC 1.3.1.10). Catalysed by enoyl-[acyl-carrier protein] reductase I: fabI.
21. Dodecanoyl-[acyl-carrier protein] + Malonyl-[acyl-carrier protein] => 3-Oxotetradecanoyl-[acp]. Dodecanoyl-[acyl-carrier protein] + Malonyl-[acyl-carrier protein] <=> 3-Oxotetradecanoyl-[acp] + CO2 + Acyl-carrier protein (R04726, EC 2.3.1.179). Catalysed by 3-oxoacyl-[acyl-carrier-protein] synthase II: fabF.
22. 3-Oxotetradecanoyl-[acp] => (3R)-3-Hydroxytetradecanoyl-[acyl-carrier protein]. (3R)-3-Hydroxytetradecanoyl-[acyl-carrier protein] + NADP+ <=> 3-Oxotetradecanoyl-[acp] + NADPH + H+ (R04566, EC 1.1.1.100). Catalysed by 3-oxoacyl-[acyl-carrier protein] reductase: fabG_1, fabG_2, fabG_3.
23. (3R)-3-Hydroxytetradecanoyl-[acyl-carrier protein] => trans-Tetradec-2-enoyl-[acp]. (3R)-3-Hydroxytetradecanoyl-[acyl-carrier protein] <=> trans-Tetradec-2-enoyl-[acp] + H2O (R04568, EC 4.2.1.59). Catalysed by 3-hydroxyacyl-[acyl-carrier-protein] dehydratase: fabZ.
24. trans-Tetradec-2-enoyl-[acp] => Tetradecanoyl-[acp]. Tetradecanoyl-[acp] + NAD+ <=> trans-Tetradec-2-enoyl-[acp] + NADH + H+ (R04966, EC 1.3.1.9). Catalysed by enoyl-[acyl-carrier protein] reductase I: fabI. Alternatively: Tetradecanoyl-[acp] + NADP+ <=> trans-Tetradec-2-enoyl-[acp] + NADPH + H+ (R04967, EC 1.3.1.10). Catalysed by enoyl-[acyl-carrier protein] reductase I: fabI.
25. Tetradecanoyl-[acp] + Malonyl-[acyl-carrier protein] => 3-Oxohexadecanoyl-[acp]. Tetradecanoyl-[acp] + Malonyl-[acyl-carrier protein] <=> 3-Oxohexadecanoyl-[acp] + CO2 + Acyl-carrier protein (R04968, EC 2.3.1.179). Catalysed by 3-oxoacyl-[acyl-carrier-protein] synthase II: fabF.
26. 3-Oxohexadecanoyl-[acp] => (3R)-3-Hydroxypalmitoyl-[acyl-carrier protein]. (3R)-3-Hydroxypalmitoyl-[acyl-carrier protein] + NADP+ <=> 3-Oxohexadecanoyl-[acp] + NADPH + H+ (R04543, EC 1.1.1.100). Catalysed by 3-oxoacyl-[acyl-carrier protein] reductase: fabG_1, fabG_2, fabG_3.
27. (3R)-3-Hydroxypalmitoyl-[acyl-carrier protein] => trans-Hexadec-2-enoyl-[acp]. (3R)-3-Hydroxypalmitoyl-[acyl-carrier protein] <=> trans-Hexadec-2-enoyl-[acp] + H2O (R04544, EC 4.2.1.59). Catalysed by 3-hydroxyacyl-[acyl-carrier-protein] dehydratase: fabZ.
28. trans-Hexadec-2-enoyl-[acp] => Hexadecanoyl-[acp]. Hexadecanoyl-[acp] + NAD+ <=> trans-Hexadec-2-enoyl-[acp] + NADH + H+ (R04969, EC 1.3.1.9). Catalysed by enoyl-[acyl-carrier protein] reductase I: fabI. Alternatively: Hexadecanoyl-[acp] + NADP+ <=> trans-Hexadec-2-enoyl-[acp] + NADPH + H+ (R04970, EC 1.3.1.10). Catalysed by enoyl-[acyl-carrier protein] reductase I: fabI.

Fatty acid biosynthesis, initiation (module M00082, complete in this genome):
1. Acetyl-CoA => Malonyl-CoA. ATP + Acetyl-CoA + HCO3- <=> ADP + Orthophosphate + Malonyl-CoA (R00742, EC 6.4.1.2). Catalysed by acetyl-CoA carboxylase, biotin carboxylase subunit: cfiB_2 (SAMEA4384339_1418), accC (SAMEA4384339_1493); acetyl-CoA carboxylase carboxyl transferase subunit alpha: accA (SAMEA4384339_1582); acetyl-CoA carboxylase carboxyl transferase subunit beta: accD (SAMEA4384339_1583); acetyl-CoA carboxylase biotin carboxyl carrier protein: accB_1 (SAMEA4384339_1419), accB_2 (SAMEA4384339_1494).
2. Malonyl-CoA => Malonyl-[acyl-carrier protein]. Malonyl-CoA + Acyl-carrier protein <=> CoA + Malonyl-[acyl-carrier protein] (R01626, EC 2.3.1.39). Catalysed by [acyl-carrier-protein] S-malonyltransferase: fabD (SAMEA4384339_1116).
3. From the substrate of step 1: Acetyl-CoA => Acetyl-[acyl-carrier protein]. Reaction R01624. No gene is listed for this step.
4. Acetyl-[acyl-carrier protein] + Malonyl-[acyl-carrier protein] => Acetoacetyl-[acp]. Reaction R04355 (fabF), as in step 1 of module M00083.
Alternative to steps 3-4: Acetyl-CoA + Malonyl-[acyl-carrier protein] => Acetoacetyl-[acp]. Acetyl-CoA + Malonyl-[acyl-carrier protein] <=> Acetoacetyl-[acp] + CoA + CO2 (R10707, EC 2.3.1.180). Catalysed by 3-oxoacyl-[acyl-carrier-protein] synthase III: fabH (SAMEA4384339_0834).

Further reactions:
(S)-3-Hydroxyhexadecanoyl-CoA <=> 3-Oxopalmitoyl-CoA. (S)-3-Hydroxyhexadecanoyl-CoA + NAD+ <=> 3-Oxopalmitoyl-CoA + NADH + H+ (R04737, EC 1.1.1.35). Catalysed by 3-hydroxyacyl-CoA dehydrogenase: SAMEA4384339_0169.
3-Oxopalmitoyl-CoA <=> Tetradecanoyl-CoA + Acetyl-CoA. Tetradecanoyl-CoA + Acetyl-CoA <=> CoA + 3-Oxopalmitoyl-CoA (R03991, EC 2.3.1.16). Catalysed by acetyl-CoA acyltransferase: fadA (SAMEA4384339_0168).
(S)-3-Hydroxytetradecanoyl-CoA <=> 3-Oxotetradecanoyl-CoA. (S)-3-Hydroxytetradecanoyl-CoA + NAD+ <=> 3-Oxotetradecanoyl-CoA + NADH (R04739, EC 1.1.1.35). Catalysed by 3-hydroxyacyl-CoA dehydrogenase: SAMEA4384339_0169.
3-Oxotetradecanoyl-CoA <=> Lauroyl-CoA + Acetyl-CoA. Lauroyl-CoA + Acetyl-CoA <=> CoA + 3-Oxotetradecanoyl-CoA (R03858, EC 2.3.1.16). Catalysed by acetyl-CoA acyltransferase: fadA.
(S)-3-Hydroxydodecanoyl-CoA <=> 3-Oxododecanoyl-CoA. (S)-3-Hydroxydodecanoyl-CoA + NAD+ <=> 3-Oxododecanoyl-CoA + NADH + H+ (R04741, EC 1.1.1.35). Catalysed by 3-hydroxyacyl-CoA dehydrogenase: SAMEA4384339_0169.
3-Oxododecanoyl-CoA <=> Decanoyl-CoA + Acetyl-CoA. Decanoyl-CoA + Acetyl-CoA <=> CoA + 3-Oxododecanoyl-CoA (R04742, EC 2.3.1.16). Catalysed by acetyl-CoA acyltransferase: fadA.
(S)-Hydroxydecanoyl-CoA <=> 3-Oxodecanoyl-CoA. (S)-Hydroxydecanoyl-CoA + NAD+ <=> 3-Oxodecanoyl-CoA + NADH + H+ (R04743, EC 1.1.1.35). Catalysed by 3-hydroxyacyl-CoA dehydrogenase: SAMEA4384339_0169.
3-Oxodecanoyl-CoA <=> Octanoyl-CoA + Acetyl-CoA. Octanoyl-CoA + Acetyl-CoA <=> CoA + 3-Oxodecanoyl-CoA (R03778, EC 2.3.1.16). Catalysed by acetyl-CoA acyltransferase: fadA.
(S)-3-Hydroxyoctanoyl-CoA <=> 3-Oxooctanoyl-CoA. (S)-3-Hydroxyoctanoyl-CoA + NAD+ <=> 3-Oxooctanoyl-CoA + NADH + H+ (R04745, EC 1.1.1.35). Catalysed by 3-hydroxyacyl-CoA dehydrogenase: SAMEA4384339_0169.
3-Oxooctanoyl-CoA <=> Hexanoyl-CoA + Acetyl-CoA. Hexanoyl-CoA + Acetyl-CoA <=> CoA + 3-Oxooctanoyl-CoA (R04747, EC 2.3.1.16). Catalysed by acetyl-CoA acyltransferase: fadA.
(S)-Hydroxyhexanoyl-CoA <=> 3-Oxohexanoyl-CoA. (S)-Hydroxyhexanoyl-CoA + NAD+ <=> 3-Oxohexanoyl-CoA + NADH + H+ (R04748, EC 1.1.1.35). Catalysed by 3-hydroxyacyl-CoA dehydrogenase: SAMEA4384339_0169.
3-Oxohexanoyl-CoA <=> Butanoyl-CoA + Acetyl-CoA. Acetyl-CoA + Butanoyl-CoA <=> CoA + 3-Oxohexanoyl-CoA (R01177, EC 2.3.1.16, 2.3.1.9). Catalysed by acetyl-CoA C-acetyltransferase: 3-ketoacyl-CoA thiolase (SAMEA4384339_0311); acetyl-CoA acyltransferase: fadA.
(S)-3-Hydroxybutanoyl-CoA <=> Acetoacetyl-CoA. (S)-3-Hydroxybutanoyl-CoA + NAD+ <=> Acetoacetyl-CoA + NADH + H+ (R01975, EC 1.1.1.35). Catalysed by 3-hydroxyacyl-CoA dehydrogenase: SAMEA4384339_0169.
Acetoacetyl-CoA <=> Acetyl-CoA. 2 Acetyl-CoA <=> CoA + Acetoacetyl-CoA (R00238, EC 2.3.1.16, 2.3.1.9). Catalysed by acetyl-CoA C-acetyltransferase: 3-ketoacyl-CoA thiolase; acetyl-CoA acyltransferase: fadA.
Hexadecanoic acid => Palmitoyl-CoA. ATP + Hexadecanoic acid + CoA <=> AMP + Palmitoyl-CoA + Diphosphate (R01280, EC 6.2.1.3). Catalysed by long-chain-fatty-acid---CoA ligase: fadK (SAMEA4384339_0171).
Hexadecanoyl-[acp] => 3-Oxostearoyl-[acp]. Hexadecanoyl-[acp] + Malonyl-[acyl-carrier protein] <=> 3-Oxostearoyl-[acp] + Acyl-carrier protein + CO2 (R07762, EC 2.3.1.179). Catalysed by 3-oxoacyl-[acyl-carrier-protein] synthase II: fabF.
3-Oxostearoyl-[acp] => (3R)-3-Hydroxyoctadecanoyl-[acyl-carrier protein]. 3-Oxostearoyl-[acp] + NADPH + H+ <=> (3R)-3-Hydroxyoctadecanoyl-[acyl-carrier protein] + NADP+ (R07763, EC 1.1.1.100). Catalysed by 3-oxoacyl-[acyl-carrier protein] reductase: fabG_1, fabG_2, fabG_3.
(3R)-3-Hydroxyoctadecanoyl-[acyl-carrier protein] => (2E)-Octadecenoyl-[acp]. (3R)-3-Hydroxyoctadecanoyl-[acyl-carrier protein] <=> (2E)-Octadecenoyl-[acp] + H2O (R07764, EC 2.3.1.-, 4.2.1.-). Catalysed by 3-hydroxyacyl-[acyl-carrier-protein] dehydratase: fabZ.
(2E)-Octadecenoyl-[acp] => Octadecanoyl-[acyl-carrier protein]. (2E)-Octadecenoyl-[acp] + NADH + H+ <=> Octadecanoyl-[acyl-carrier protein] + NAD+ (R07765, EC 1.3.1.9). Catalysed by enoyl-[acyl-carrier protein] reductase I: fabI.

Modules complete in this genome:
beta-Oxidation, acyl-CoA synthesis (M00086)
Fatty acid biosynthesis, initiation (M00082)
Fatty acid biosynthesis, elongation (M00083)
